AGORA 1.03 Prevotella conceptionensis 9403948: Pyruvate metabolism
Organism: Prevotella conceptionensis 9403948
10 reactions and 11 genes.

1. acetate kinase, EC 2.7.2.1, 2.7.2.15
   acetate + ATP ⇌ Acetyl phosphate + ADP  (cytosol)
   Genes: g.25401.CDS.867 or g.25401.CDS.67

2. phosphotransacetylase, EC 2.3.1.8
   Acetyl-CoA + phosphate ⇌ Acetyl phosphate + CoA  (cytosol)
   Genes: g.25401.CDS.406

3. Hydroxyacylglutathione Hydrolase, EC 3.1.2.6
   H2O + (R)-S-lactoylglutathionate(1-) → Reduced glutathione + H+ + (R)-lactate  (cytosol)
   Genes: g.25401.CDS.3341

4. D-Lactate dehydrogenase irreversible
   2 Ferricytochrome c + (R)-lactate → 2 Ferrocytochrome C + 2 H+ + pyruvate  (cytosol)
   Genes: g.25401.CDS.1101

5. D-Lactate Dehydrogenase, EC 1.1.1.28
   (R)-lactate + NAD+ ⇌ H+ + NADH + pyruvate  (cytosol)
   Genes: g.25401.CDS.1101 or g.25401.CDS.1101

6. pyruvate formate lyase, EC 2.3.1.54
   CoA + pyruvate → Acetyl-CoA + Formate  (cytosol)
   Genes: g.25401.CDS.2701 or (g.25401.CDS.2550 or g.25401.CDS.2880)

7. Pyruvate-flavodoxin oxidoreductase (EC 1.2.7.-)
   Acetyl-CoA + CO2 + Reduced ferredoxin ⇌ CoA + Oxidized ferredoxin + H+ + pyruvate  (cytosol)
   Genes: g.25401.CDS.2497

8. D-lactate dehydrogenase
   (R)-lactate + Ubiquinone-8 → pyruvate + Ubiquinol-8  (cytosol)
   Genes: g.25401.CDS.1101

9. S lactate acetaldehyde lyase formate forming, irreversible
   (S)-lactate → acetaldehyde + Formate  (cytosol)
   Genes: g.25401.CDS.1422

10. Malic Enzyme (NADP), EC 1.1.1.40
   (S)-malate(2-) + NADP+ → CO2 + NADPH + pyruvate  (cytosol)
   Genes: g.25401.CDS.2436

Genes: g.25401.CDS.867, g.25401.CDS.67, g.25401.CDS.1101, g.25401.CDS.3341, g.25401.CDS.1422, g.25401.CDS.2436, g.25401.CDS.2701, g.25401.CDS.2550, g.25401.CDS.2880, g.25401.CDS.2497, g.25401.CDS.406